One subsystem of EhellemSwiss (maureencarey/paradigm), a genome-scale metabolic model of an organism or community that the file does not name: 3 reactions and 2 genes.
The model file names no subsystems; reactions are grouped by the subsystem or pathway that their identifiers have in BiGG, VMH, KEGG or MetaCyc, so a group may be only a fragment of its pathway.

reaction | equation | compartment | EC | gene rule | PMID
Asparagine synthase (glutamine-hydrolysing) | L-Aspartate + ATP + L-Glutamine + H2O => AMP + L-Asparagine + L-Glutamate + H+ + Diphosphate | cytoplasm | 6.3.5.4 | KMI_040730-t26_1-p1 or KMI_090040-t26_1-p1 | -
Asparagine synthetase | L-Aspartate + ATP + Ammonium => AMP + L-Asparagine + H+ + Diphosphate | cytoplasm | 6.3.5.4, 6.3.1.1 | - | -
L-alanine transaminase | 2-Oxoglutarate + L-Alanine => L-Glutamate + Pyruvate | cytoplasm | 2.6.1.2 | - | -

Subsystem: Alanine and Aspartate Metabolism